Butanoate metabolism in an organism or community that the file does not name
Subsystem of Model Exported from COBRA Toolbox (emilpaulitz/PCM), a genome-scale metabolic model of an organism or community that the file does not name. It holds 9 reactions and 32 genes.

1. pyruvate:pyruvate acetaldehydetransferase (decarboxylating);, EC 2.2.1.6
   2 Pyruvate + H+, proton → CO2, carbon dioxide + 2-Acetolactate  (chloroplast)
   Genes: LOC102588606 or LOC102594064 or LOC102595762 or lcl_NW_006239025.1_prot_XP_006348357.1_12911 or lcl_NW_006239292.1_prot_XP_006361740.1_29614

2. rxn02527, EC 1.1.1.-
   NADH + H+, proton + Butanal → NAD+ + 1-Butanol  (chloroplast)
   Genes: lcl_NW_006239028.1_prot_XP_006348854.1_13471 or lcl_NW_006239040.1_prot_XP_006350031.1_14935 or lcl_NW_006239428.1_prot_XP_006364722.1_33367 or lcl_NW_006239428.1_prot_XP_015159557.1_33366 or lcl_NW_006239428.1_prot_XP_015159558.1_33368 or lcl_NW_006239428.1_prot_XP_015159559.1_33369
   Note: Imported from aragem model, gpr from Uniprot

3. rxn02528, EC 1.1.1.-
   NADPH + H+, proton + Butanal → NADP+ + 1-Butanol  (chloroplast)
   Genes: lcl_NW_006239028.1_prot_XP_006348854.1_13471 or lcl_NW_006239040.1_prot_XP_006350031.1_14935 or lcl_NW_006239428.1_prot_XP_006364722.1_33367 or lcl_NW_006239428.1_prot_XP_015159557.1_33366 or lcl_NW_006239428.1_prot_XP_015159558.1_33368 or lcl_NW_006239428.1_prot_XP_015159559.1_33369
   Note: Imported from aragem model, gpr from Uniprot

4. acetyl-CoA:acetyl-CoA C-acetyltransferase, EC 2.3.1.16, 2.3.1.9
   2 [FA0705] CoA 2:0 [Acetyl coenzyme A] + 4 H+, proton ⇌ CoA + Acetoacetyl-CoA  (chloroplast)
   Genes: lcl_NW_006239076.1_prot_XP_006353096.1_18737 or lcl_NW_006239173.1_prot_XP_015169006.1_24562
   Note: Evidence and GPR from Uniprot or BRENDA

5. acetyl-CoA:acetoacetyl-CoA C-acetyltransferase (thioester-hydrolysing, carboxymethyl-forming), EC 2.3.3.10
   H2O, water + [FA0705] CoA 2:0 [Acetyl coenzyme A] + Acetoacetyl-CoA → CoA + (S)-3-Hydroxy-3-methylglutaryl-CoA  (chloroplast)
   Genes: Potri.003G120300 or Potri.001G111700 or Potri.003G120400
   Note: Evidence and GPR from Uniprot or BRENDA

6. (S)-3-hydroxy-3-methylglutaryl-CoA acetoacetate-lyase (acetyl-CoA-forming), EC 4.1.3.4
   (S)-3-Hydroxy-3-methylglutaryl-CoA → [FA0705] CoA 2:0 [Acetyl coenzyme A] + 4 H+, proton + Acetoacetate  (chloroplast)
   Genes: Potri.001G274100 or Potri.009G068600 or Potri.006G036800 or Potri.016G035100
   Note: Evidence and GPR from Uniprot or BRENDA

7. 4-aminobutanoate:2-oxoglutarate aminotransferase, EC 2.6.1.19
   alpha-Ketoglutarate, 2-Oxoglutarate + H+, proton + 4-Aminobutanoate ⇌ Glutamate + Succinate semialdehyde  (chloroplast)
   Genes: Potri.016G018500 or Potri.006G020900
   Note: Evidence and GPR from Uniprot or BRENDA

8. L-glutamate 1-carboxy-lyase (4-aminobutanoate-forming), EC 4.1.1.15
   Glutamate + H+, proton → CO2, carbon dioxide + 4-Aminobutanoate  (chloroplast)
   Genes: Potri.T059300 or Potri.010G100500 or Potri.T059200 or Potri.008G141100 or Potri.004G075300 or Potri.004G075200 or Potri.012G039000
   Note: Evidence and GPR from Uniprot or BRENDA

9. succinate-semialdehyde:NAD+ oxidoreductase, EC 1.2.1.16, 1.2.1.24
   H2O, water + NAD+ + Succinate semialdehyde → NADH + H+, proton + Succinate  (chloroplast)
   Genes: Potri.016G102000 or Potri.010G174000 or Potri.008G081900
   Note: Evidence and GPR from Uniprot or BRENDA